Two-component system - Cupriavidus sp. Agwp_2
KEGG pathway cupa02020
Organism: Cupriavidus sp. Agwp_2 (Prokaryotes > Bacteria > Betaproteobacteria > Cupriavidus)
Derived from the reference map by orthology, which does not show that the pathway is active here.
Class: Environmental Information Processing > Signal transduction

## Interactions and regulation (reference wiring, genes placed by orthology)
Key: -> activation, -| inhibition, => induced expression, =| repressed expression, --- binding, -+- dissociation, ..> indirect effect, -/- lost interaction, ... state change.
Orthophosphate is linked to phoR (relation type not given)
phoR -> phoB (phosphorylation)
Nitrate/Nitrite is linked to LPA45_27150 [narX] (relation type not given)
LPA45_27150 [narX] -> LPA45_27145 [narL] (phosphorylation)
LPA45_27145 [narL] => LPA45_28075 [narG]; narH; narJ; narI
Potassium cation is linked to LPA45_02840 [envZ]/LPA45_06590 [envZ]/LPA45_27945 [envZ] (relation type not given)
LPA45_02840 [envZ]/LPA45_06590 [envZ]/LPA45_27945 [envZ] -> ompR/LPA45_02835 [ompR]/LPA45_27940 [ompR] (phosphorylation)
creC -> creB (phosphorylation)
D-Glucose is linked to LPA45_21945 [rcsC] (relation type not given)
Copper is linked to LPA45_17940 [cusS]/LPA45_28405 [cusS] (relation type not given)
LPA45_17940 [cusS]/LPA45_28405 [cusS] -> LPA45_17935 [cusR] group (LPA45_17935 [cusR], LPA45_20180 [cusR], LPA45_28410 [cusR], LPA45_33480 [cusR], LPA45_33735 [cusR]) (phosphorylation)
LPA45_17935 [cusR] group => LPA45_22750 [cusC]; LPA45_22745 [cusB]; LPA45_20305 [cusA]/LPA45_22740 [cusA]/LPA45_33855 [cusA]
LPA45_27540 [baeR] =| LPA45_02830 [mdtA]/LPA45_17640 [mdtA]; LPA45_02825 [mdtB]/LPA45_17645 [mdtB]; LPA45_02820 [mdtC]; LPA45_27555 [smeB]; LPA45_27560 [smeC]
L-Noradrenaline/L-Adrenaline -> LPA45_06435 [qseC]
LPA45_06435 [qseC] -> LPA45_06430 [qseB] (phosphorylation)
LPA45_06430 [qseB] => LPA45_25060 [fliA]; motA; flhD; flhC
Potassium cation -> LPA45_01840 [kdpD]
LPA45_01840 [kdpD] -> kdpE (phosphorylation)
kdpE => kdpA; kdpB; kdpC
LPA45_17720 [tctE] -> LPA45_17725 [tctD] (phosphorylation)
LPA45_17725 [tctD] => LPA45_12765 [tctA] group (LPA45_12765 [tctA], LPA45_17695 [tctA], LPA45_24525 [tctA], LPA45_27625 [tctA], LPA45_28805 [tctA]); LPA45_17690 [tctB]/LPA45_28800 [tctB]; LPA45_17685 [tctC]
LPA45_09070 [glnD] -> glnK
glnK -> LPA45_10690 [glnL]
LPA45_10690 [glnL] -> ntrC (phosphorylation)
ntrC => glnA
Nitrogen is linked to LPA45_10690 [glnL] and LPA45_17535 [ntrY] (relation type not given)
LPA45_17535 [ntrY] -> LPA45_17530 [ntrX] (phosphorylation)
Succinate/(S)-Malate/L-Aspartate is linked to LPA45_01290 [dctB] (relation type not given)
LPA45_01290 [dctB] -> LPA45_01285 [dctD] (phosphorylation)
LPA45_01285 [dctD] => LPA45_01295 [dctA]/LPA45_16980 [dctA]/LPA45_24755 [dctA]
LPA45_15105 [pilS] -> the complex of LPA45_15100 [pilR] + LPA45_01725 [rpoN] (phosphorylation)
L-Noradrenaline/L-Adrenaline is linked to LPA45_06435 [qseC] (relation type not given)
the complex of LPA45_03600 [pilJ] + LPA45_03605 [chpA] + LPA45_03595 [pilI] -> LPA45_03585 [pilG]; LPA45_03590 [pilH] (phosphorylation)
the complex of cheA + LPA45_25160 [aer] group (LPA45_25160 [aer], LPA45_10485 [tsr], LPA45_25155 [mcp], LPA45_26525 [mcp]) + LPA45_25120 [cheW]/LPA45_25165 [cheW] -> cheY/LPA45_25170 [cheY]; LPA45_25105 [cheB]; LPA45_28225 [cheV] (phosphorylation)
LPA45_25105 [cheB] -| LPA45_25160 [aer] group (demethylation)
LPA45_25115 [cheR] -> LPA45_25160 [aer] group (methylation)
the complex of LPA45_28855 [wspA] + LPA45_28850 [wspB]/LPA45_28840 [wspD] + LPA45_28835 [wspE] -> LPA45_28830 [wspF] (phosphorylation)
LPA45_28830 [wspF] -| LPA45_28855 [wspA] (demethylation)
LPA45_28845 [wspC] -> LPA45_28855 [wspA] (methylation)
LPA45_03175 [aauR] => LPA45_08715 [aspQ]; LPA45_02225 [gltL]; gltK; LPA45_02215 [gltJ]; LPA45_01920 [gltI]/LPA45_02210 [gltI]/LPA45_03785 [gltI]
LPA45_00805 [regB] -> LPA45_00800 [regA] (phosphorylation)
LPA45_00800 [regA] => LPA45_07385 [CYC]/LPA45_16885 [CYC]; petA; LPA45_16015 [CYTB]; LPA45_16010 [CYC1]; ccoN; ccoO; LPA45_10610 [ccoQ]; ccoP; LPA45_18660 [cydA]/LPA45_21020 [cydA]; cydB
flgM -| LPA45_25060 [fliA]

## Genes
phoR (LPA45_11260): (GenBank) phosphate regulon sensor histidine kinase PhoR [K07636; EC 2.7.13.3]
phoB (LPA45_11265): (GenBank) phosphate regulon transcriptional regulator PhoB [K07657]
LPA45_24565: alkaline phosphatase
family: protein [K01113; EC 3.1.3.1]
[EC:3.1.3.1]
pstS (LPA45_11290): (GenBank) phosphate ABC transporter substrate-binding protein PstS [K02040]
LPA45_20730: phosphatase PAP2 family protein [K09474; EC 3.1.3.2]
LPA45_02840: ATP-binding protein [K07638; EC 2.7.13.3]
LPA45_06590: ATP-binding protein [K07638; EC 2.7.13.3]
LPA45_27945: ATP-binding protein [K07638; EC 2.7.13.3]
LPA45_02835: response regulator [K07659]
ompR (LPA45_06595): (GenBank) two-component system response regulator OmpR [K07659]
LPA45_27940: response regulator [K07659]
LPA45_11785: DegQ family serine endoprotease [K04771; EC 3.4.21.107]
LPA45_25480: DegQ family serine endoprotease [K04771; EC 3.4.21.107]
creC (LPA45_01270): (GenBank) two-component system sensor histidine kinase CreC [K07641; EC 2.7.13.3]
creB (LPA45_01275): (GenBank) two-component system response regulator CreB [K07663]
LPA45_27540: response regulator [K07664]
LPA45_02830: MdtA/MuxA family multidrug efflux RND transporter periplasmic adaptor subunit [K07799]
LPA45_17640: efflux RND transporter periplasmic adaptor subunit [K07799]
LPA45_02825: MdtB/MuxB family multidrug efflux RND transporter permease subunit [K07788]
LPA45_17645: efflux RND transporter permease subunit [K07788]
LPA45_02820: efflux RND transporter permease subunit [K07789]
LPA45_27555: efflux RND transporter permease subunit [K18322]
LPA45_27560: efflux transporter outer membrane subunit [K18323]
LPA45_17940: heavy metal sensor histidine kinase [K07644; EC 2.7.13.3]
LPA45_28405: heavy metal sensor histidine kinase [K07644; EC 2.7.13.3]
LPA45_17935: heavy metal response regulator transcription factor [K07665]
LPA45_20180: heavy metal response regulator transcription factor [K07665]
LPA45_28410: heavy metal response regulator transcription factor [K07665]
LPA45_33480: heavy metal response regulator transcription factor [K07665]
LPA45_33735: heavy metal response regulator transcription factor [K07665]
LPA45_22750: TolC family protein [K07796]
LPA45_22745: efflux RND transporter periplasmic adaptor subunit [K07798]
LPA45_20305: efflux RND transporter permease subunit [K07787]
LPA45_22740: efflux RND transporter permease subunit [K07787]
LPA45_33855: efflux RND transporter permease subunit [K07787]
LPA45_06435: ATP-binding protein [K07645; EC 2.7.13.3]
LPA45_06430: response regulator [K07666]
flhD (LPA45_25145): (GenBank) flagellar transcriptional regulator FlhD [K02403]
flhC (LPA45_25140): (GenBank) flagellar transcriptional regulator FlhC [K02402]
LPA45_25060: RNA polymerase sigma factor FliA [K02405]
motA (LPA45_25135): (GenBank) flagellar motor stator protein MotA [K02556]
LPA45_01840: DUF4118 domain-containing protein [K07646; EC 2.7.13.3]
kdpE (LPA45_01845): (GenBank) two-component system response regulator KdpE [K07667]
kdpA (LPA45_03390): (GenBank) potassium-transporting ATPase subunit KdpA [K01546]
kdpB (LPA45_03395): (GenBank) potassium-transporting ATPase subunit KdpB [K01547; EC 7.2.2.6]
kdpC (LPA45_03400): (GenBank) potassium-transporting ATPase subunit KdpC [K01548]
LPA45_17720: sensor histidine kinase N-terminal domain-containing protein [K07649; EC 2.7.13.3]
LPA45_17725: response regulator [K07774]
LPA45_12765: tripartite tricarboxylate transporter permease [K07793]
LPA45_17695: tripartite tricarboxylate transporter permease [K07793]
LPA45_24525: tripartite tricarboxylate transporter permease [K07793]
LPA45_27625: tripartite tricarboxylate transporter permease [K07793]
LPA45_28805: tripartite tricarboxylate transporter permease [K07793]
LPA45_17690: tripartite tricarboxylate transporter TctB family protein [K07794]
LPA45_28800: tripartite tricarboxylate transporter TctB family protein [K07794]
LPA45_17685: tripartite tricarboxylate transporter substrate binding protein [K07795]
LPA45_01550: COX15/CtaA family protein [K02259; EC 1.17.99.9]
LPA45_12150: aldolase/citrate lyase family protein [K01644; EC 4.1.3.34]
LPA45_22495: aldolase/citrate lyase family protein [K01644; EC 4.1.3.34]
LPA45_23860: CoA ester lyase [K01644; EC 4.1.3.34]
oxlT (LPA45_18570): (GenBank) oxalate/formate MFS antiporter [K08177]
oxlT (LPA45_30015): (GenBank) oxalate/formate MFS antiporter [K08177]
oxlT (LPA45_30030): (GenBank) oxalate/formate MFS antiporter [K08177]
LPA45_27150: type IV pili methyl-accepting chemotaxis transducer N-terminal domain-containing protein [K07673; EC 2.7.13.3]
LPA45_27145: response regulator transcription factor [K07684]
LPA45_28075: nitrate reductase subunit alpha [K00370; EC 1.7.5.1, 1.7.99.-]
narH (LPA45_28070): (GenBank) nitrate reductase subunit beta [K00371; EC 1.7.5.1, 1.7.99.-]
narI (LPA45_28060): (GenBank) respiratory nitrate reductase subunit gamma [K00374; EC 1.7.5.1, 1.7.99.-]
narJ (LPA45_28065): (GenBank) nitrate reductase molybdenum cofactor assembly chaperone [K00373]
LPA45_07350: histidine kinase [K07675; EC 2.7.13.3]
LPA45_21945: ATP-binding protein [K07677; EC 2.7.13.3]
LPA45_21950: response regulator transcription factor [K07687]
LPA45_28700: response regulator [K07687]
LPA45_21625: response regulator transcription factor [K07690]
LPA45_25655: response regulator transcription factor [K07690]
LPA45_04570: fatty acid desaturase [K10255; EC 1.14.19.23, 1.14.19.45]
cpaB (LPA45_03470): (GenBank) Flp pilus assembly protein CpaB [K02279]
LPA45_03465: type II and III secretion system protein family protein [K02280]
LPA45_03455: AAA family ATPase [K02282]
LPA45_03450: CpaF family protein [K02283; EC 7.4.2.8]
LPA45_03445: type II secretion system F family protein [K12510]
LPA45_03440: type II secretion system F family protein [K12511]
LPA45_09070: [protein-PII] uridylyltransferase [K00990; EC 2.7.7.59]
glnK (LPA45_03675): (GenBank) P-II family nitrogen regulator [K04751]
LPA45_10690: ATP-binding protein [K07708; EC 2.7.13.3]
ntrC (LPA45_10685): (GenBank) nitrogen regulation protein NR(I) [K07712]
glnA (LPA45_22980): (GenBank) type I glutamate--ammonia ligase [K01915; EC 6.3.1.2]
LPA45_17535: PAS domain-containing sensor histidine kinase [K13598; EC 2.7.13.3]
LPA45_17530: response regulator [K13599]
LPA45_00645: acetyl-CoA C-acetyltransferase [K00626; EC 2.3.1.9]
LPA45_06485: acetyl-CoA C-acetyltransferase [K00626; EC 2.3.1.9]
LPA45_06510: acetyl-CoA C-acyltransferase family protein [K00626; EC 2.3.1.9]
LPA45_18950: acetyl-CoA C-acyltransferase [K00626; EC 2.3.1.9]
LPA45_19395: acetyl-CoA C-acetyltransferase [K00626; EC 2.3.1.9]
LPA45_01290: ATP-binding protein [K10125; EC 2.7.13.3]
LPA45_01285: sigma-54 dependent transcriptional regulator [K10126]
LPA45_01295: dicarboxylate/amino acid:cation symporter [K11103]
LPA45_16980: C4-dicarboxylate transporter DctA [K11103]
LPA45_24755: dicarboxylate/amino acid:cation symporter [K11103]
LPA45_15105: PAS domain-containing protein [K02668; EC 2.7.13.3]
LPA45_15100: sigma-54 dependent transcriptional regulator [K02667]
LPA45_01725: RNA polymerase factor sigma-54 [K03092]
LPA45_25115: chemotaxis protein CheR [K00575; EC 2.1.1.80]
LPA45_25155: methyl-accepting chemotaxis protein [K03406]
LPA45_26525: methyl-accepting chemotaxis protein [K03406]
LPA45_10485: methyl-accepting chemotaxis protein [K05874]
LPA45_25160: methyl-accepting chemotaxis protein [K03776]
LPA45_25120: chemotaxis protein CheW [K03408]
LPA45_25165: chemotaxis protein CheW [K03408]
cheA (LPA45_25125): (GenBank) chemotaxis protein CheA [K03407; EC 2.7.13.3]
cheY (LPA45_25100): (GenBank) chemotaxis response regulator CheY [K03413]
LPA45_25170: response regulator [K03413]
LPA45_25105: chemotaxis response regulator protein-glutamate methylesterase [K03412; EC 3.1.1.61, 3.5.1.44]
LPA45_28225: chemotaxis protein [K03415]
LPA45_03600: methyl-accepting chemotaxis protein [K02660]
LPA45_03595: chemotaxis protein CheW [K02659]
LPA45_03605: Hpt domain-containing protein [K06596]
LPA45_03585: response regulator [K02657]
LPA45_03590: response regulator [K02658]
LPA45_28845: chemotaxis protein CheW [K13486]
LPA45_28855: methyl-accepting chemotaxis protein [K13487]
LPA45_28850: chemotaxis protein CheW [K13488]
LPA45_28840: chemotaxis protein CheW [K13489]
LPA45_28835: hybrid sensor histidine kinase/response regulator [K13490]
LPA45_28830: chemotaxis response regulator protein-glutamate methylesterase [K13491; EC 3.1.1.61]
LPA45_05945: DctP family TRAP transporter solute-binding subunit [K11688]
LPA45_06765: TRAP transporter substrate-binding protein [K11688]
LPA45_15955: TRAP transporter substrate-binding protein [K11688]
LPA45_17495: TRAP transporter substrate-binding protein [K11688]
LPA45_23365: TRAP transporter substrate-binding protein [K11688]
LPA45_05935: TRAP transporter small permease [K11689]
LPA45_06760: TRAP transporter small permease [K11689]
LPA45_13535: TRAP transporter small permease subunit [K11689]
LPA45_23370: TRAP transporter small permease subunit [K11689]
LPA45_05940: TRAP transporter large permease [K11690]
LPA45_06755: TRAP transporter large permease subunit [K11690]
LPA45_13540: TRAP transporter large permease subunit [K11690]
LPA45_23375: TRAP transporter large permease subunit [K11690]
LPA45_03175: sigma-54 dependent transcriptional regulator [K17061]
LPA45_02225: amino acid ABC transporter ATP-binding protein [K10004; EC 7.4.2.1]
gltK (LPA45_02220): (GenBank) glutamate/aspartate ABC transporter permease GltK [K10002]
LPA45_02215: amino acid ABC transporter permease [K10003]
LPA45_01920: glutamate/aspartate ABC transporter substrate-binding protein [K10001]
LPA45_02210: glutamate/aspartate ABC transporter substrate-binding protein [K10001]
LPA45_03785: glutamate/aspartate ABC transporter substrate-binding protein [K10001]
LPA45_08715: asparaginase [K05597; EC 3.5.1.38]
LPA45_20710: Crp/Fnr family transcriptional regulator [K10914]
LPA45_23100: Crp/Fnr family transcriptional regulator [K10914]
LPA45_00805: HAMP domain-containing histidine kinase [K15011; EC 2.7.13.3]
LPA45_00800: response regulator transcription factor [K15012]
petA (LPA45_16020): (GenBank) ubiquinol-cytochrome c reductase iron-sulfur subunit [K00411; EC 7.1.1.8]
LPA45_16015: cytochrome bc complex cytochrome b subunit [K00412]
LPA45_16010: cytochrome c1 [K00413]
LPA45_07385: c-type cytochrome [K08738]
LPA45_16885: c-type cytochrome [K08738]
ccoN (LPA45_10620): (GenBank) cytochrome-c oxidase, cbb3-type subunit I [K00404; EC 7.1.1.9]
ccoO (LPA45_10615): (GenBank) cytochrome-c oxidase, cbb3-type subunit II [K00405]
LPA45_10610: CcoQ/FixQ family Cbb3-type cytochrome c oxidase assembly chaperone [K00407]
ccoP (LPA45_10605): (GenBank) cytochrome-c oxidase, cbb3-type subunit III [K00406]
LPA45_18660: cytochrome ubiquinol oxidase subunit I [K00425; EC 7.1.1.7]
LPA45_21020: cytochrome ubiquinol oxidase subunit I [K00425; EC 7.1.1.7]
cydB (LPA45_18655): (GenBank) cytochrome d ubiquinol oxidase subunit II [K00426; EC 7.1.1.7]
cydB (LPA45_21025): (GenBank) cytochrome d ubiquinol oxidase subunit II [K00426; EC 7.1.1.7]
LPA45_13275: TolC family outer membrane protein [K12340]
LPA45_26120: polysaccharide biosynthesis/export family protein [K01991]
LPA45_05305: low molecular weight phosphotyrosine protein phosphatase [K25307; EC 3.1.3.48]
LPA45_26140: polysaccharide biosynthesis tyrosine autokinase [K16692; EC 2.7.10.3]
flgM (LPA45_25045): (GenBank) flagellar biosynthesis anti-sigma factor FlgM [K02398]
